Pinene, camphor and geraniol degradation - Alteromonas stellipolaris LMG 21861
KEGG pathway asq00907
Organism: Alteromonas stellipolaris LMG 21861 (Prokaryotes > Bacteria > other Gammaproteobacteria > Alteromonas)
Genes are placed on KEGG's reference pathway by orthology. The organism may not use every step.
Class: Metabolism > Metabolism of terpenoids and polyketides

Reactions:
- Geraniol => Geranial. Geraniol + NADP+ <=> Geranial + NADPH + H+ (R03581, EC 1.1.1.183). Catalysed by alcohol/geraniol dehydrogenase (NADP+): AVL57_09000.
- 3-Hydroxy-3-(4-methylpent-3-en-1-yl)glutaryl-CoA => 7-Methyl-3-oxo-6-octenoyl-CoA. 3-Hydroxy-3-(4-methylpent-3-en-1-yl)glutaryl-CoA <=> 7-Methyl-3-oxo-6-octenoyl-CoA + Acetate (R08090, EC 4.1.3.4). Catalysed by hydroxymethylglutaryl-CoA lyase: AVL57_08300, AVL57_15700.
- 7-Methyl-3-oxo-6-octenoyl-CoA => 5-Methylhex-4-enoyl-CoA. 7-Methyl-3-oxo-6-octenoyl-CoA + CoA <=> 5-Methylhex-4-enoyl-CoA + Acetyl-CoA (R08091, EC 2.3.1.16). Catalysed by acetyl-CoA acyltransferase: fadA (AVL57_03920), AVL57_10055, AVL57_12245.
- (2E)-5-Methylhexa-2,4-dienoyl-CoA => 3-Hydroxy-5-methylhex-4-enoyl-CoA. (2E)-5-Methylhexa-2,4-dienoyl-CoA + H2O <=> 3-Hydroxy-5-methylhex-4-enoyl-CoA (R08093, EC 4.2.1.17). Catalysed by 3-hydroxyacyl-CoA dehydrogenase / enoyl-CoA hydratase / 3-hydroxybutyryl-CoA epimerase: fadJ (AVL57_10050); 3-hydroxyacyl-CoA dehydrogenase / enoyl-CoA hydratase / 3-hydroxybutyryl-CoA epimerase / enoyl-CoA isomerase: fadB (AVL57_03925).
- 3-Hydroxy-5-methylhex-4-enoyl-CoA => 5-Methyl-3-oxo-4-hexenoyl-CoA. 3-Hydroxy-5-methylhex-4-enoyl-CoA + NAD+ <=> 5-Methyl-3-oxo-4-hexenoyl-CoA + NADH + H+ (R08094, EC 1.1.1.35). Catalysed by 3-hydroxyacyl-CoA dehydrogenase / enoyl-CoA hydratase / 3-hydroxybutyryl-CoA epimerase: fadJ; 3-hydroxyacyl-CoA dehydrogenase / enoyl-CoA hydratase / 3-hydroxybutyryl-CoA epimerase / enoyl-CoA isomerase: fadB.
- 5-Methyl-3-oxo-4-hexenoyl-CoA => 3-Methylcrotonyl-CoA. 5-Methyl-3-oxo-4-hexenoyl-CoA + CoA <=> 3-Methylcrotonyl-CoA + Acetyl-CoA (R08095, EC 2.3.1.16). Catalysed by acetyl-CoA acyltransferase: fadA, AVL57_10055, AVL57_12245.
- cis-2-Methyl-5-isopropylhexa-2,5-dienoyl-CoA => 3-Hydroxy-2,6-dimethyl-5-methylene-heptanoyl-CoA. cis-2-Methyl-5-isopropylhexa-2,5-dienoyl-CoA + H2O <=> 3-Hydroxy-2,6-dimethyl-5-methylene-heptanoyl-CoA (R06411, EC 4.2.1.17). Catalysed by 3-hydroxyacyl-CoA dehydrogenase / enoyl-CoA hydratase / 3-hydroxybutyryl-CoA epimerase: fadJ; 3-hydroxyacyl-CoA dehydrogenase / enoyl-CoA hydratase / 3-hydroxybutyryl-CoA epimerase / enoyl-CoA isomerase: fadB.
- trans-2-Methyl-5-isopropylhexa-2,5-dienoyl-CoA => 3-Hydroxy-2,6-dimethyl-5-methylene-heptanoyl-CoA. trans-2-Methyl-5-isopropylhexa-2,5-dienoyl-CoA + H2O <=> 3-Hydroxy-2,6-dimethyl-5-methylene-heptanoyl-CoA (R06412, EC 4.2.1.17). Catalysed by 3-hydroxyacyl-CoA dehydrogenase / enoyl-CoA hydratase / 3-hydroxybutyryl-CoA epimerase: fadJ; 3-hydroxyacyl-CoA dehydrogenase / enoyl-CoA hydratase / 3-hydroxybutyryl-CoA epimerase / enoyl-CoA isomerase: fadB.
- Nerol => cis-Citral. Nerol + NADP+ <=> cis-Citral + NADPH + H+ (R08083, EC 1.1.1.183). Catalysed by alcohol/geraniol dehydrogenase (NADP+): AVL57_09000.
